Transport, Inner Membrane in an organism or community that the file does not name
Subsystem of model_1 (rafaefarrukh/BSc_Thesis), a genome-scale metabolic model of an organism or community that the file does not name. It holds 131 reactions and 106 genes.
The model file names no subsystems; reactions are grouped by the subsystem or pathway that their identifiers have in BiGG, VMH, KEGG or MetaCyc, so a group may be only a fragment of its pathway.

1. 2-Acyl-sn-glycero-3-phosphoethanolamine (n-C16:0) transporter via facilitated diffusion (periplasm)
   2-Acyl-sn-glycero-3-phosphoethanolamine (n-C16:0) [periplasm] -> 2-Acyl-sn-glycero-3-phosphoethanolamine (n-C16:0) [cytosol]
   Genes: BHNFPM_01290
   MetaNetX MNXR94753

2. 2-Acyl-sn-glycero-3-phosphoethanolamine (n-C16:1) transporter via facilitated diffusion (periplasm)
   2-Acyl-sn-glycero-3-phosphoethanolamine (n-C16:1) [periplasm] -> 2-Acyl-sn-glycero-3-phosphoethanolamine (n-C16:1) [cytosol]
   Genes: BHNFPM_01290
   MetaNetX MNXR94754

3. 2-Acyl-sn-glycero-3-phosphoethanolamine (n-C18:0) transporter via facilitated diffusion (periplasm)
   2-Acyl-sn-glycero-3-phosphoethanolamine (n-C18:0) [periplasm] -> 2-Acyl-sn-glycero-3-phosphoethanolamine (n-C18:0) [cytosol]
   Genes: BHNFPM_01290
   MetaNetX MNXR94755

4. 2-Acyl-sn-glycero-3-phosphoethanolamine (n-C18:1) transporter via facilitated diffusion (periplasm)
   2-Acyl-sn-glycero-3-phosphoethanolamine (n-C18:1) [periplasm] -> 2-Acyl-sn-glycero-3-phosphoethanolamine (n-C18:1) [cytosol]
   Genes: BHNFPM_01290
   MetaNetX MNXR94756

5. 2-Acyl-sn-glycero-3-phosphoglycerol (n-C16:0) transporter via facilitated diffusion (periplasm)
   2-Acyl-sn-glycero-3-phosphoglycerol (n-C16:0) [periplasm] -> 2-Acyl-sn-glycero-3-phosphoglycerol (n-C16:0) [cytosol]
   Genes: BHNFPM_01290
   MetaNetX MNXR94767

6. 2-Acyl-sn-glycero-3-phosphoglycerol (n-C16:1) transporter via facilitated diffusion (periplasm)
   2-Acyl-sn-glycero-3-phosphoglycerol (n-C16:1) [periplasm] -> 2-Acyl-sn-glycero-3-phosphoglycerol (n-C16:1) [cytosol]
   Genes: BHNFPM_01290
   MetaNetX MNXR94768

7. 2-Acyl-sn-glycero-3-phosphoglycerol (n-C18:0) transporter via facilitated diffusion (periplasm)
   2-Acyl-sn-glycero-3-phosphoglycerol (n-C18:0) [periplasm] -> 2-Acyl-sn-glycero-3-phosphoglycerol (n-C18:0) [cytosol]
   Genes: BHNFPM_01290
   MetaNetX MNXR94769

8. 2-Acyl-sn-glycero-3-phosphoglycerol (n-C18:1) transporter via facilitated diffusion (periplasm)
   2-Acyl-sn-glycero-3-phosphoglycerol (n-C18:1) [periplasm] -> 2-Acyl-sn-glycero-3-phosphoglycerol (n-C18:1) [cytosol]
   Genes: BHNFPM_01290
   MetaNetX MNXR94770

9. H+/Isovalerate symport (periplasm)
   3-Methylbutanoic acid [periplasm] + H+ [periplasm] -> 3-Methylbutanoic acid [cytosol] + H+ [cytosol]
   Genes: BHNFPM_04119
   MetaNetX MNXR94916

10. Na+/Isovalerate symport (periplasm)
   3-Methylbutanoic acid [periplasm] + Sodium [periplasm] -> 3-Methylbutanoic acid [cytosol] + Sodium [cytosol]
   Genes: BHNFPM_04119
   MetaNetX MNXR94917

11. Acetoacetate transport via proton symport  (periplasm)
   Acetoacetate [periplasm] + H+ [periplasm] -> Acetoacetate [cytosol] + H+ [cytosol]
   Genes: BHNFPM_04233
   MetaNetX MNXR95207

12. Acetaldehyde reversible transport (periplasm)
   Acetaldehyde [periplasm] <-> Acetaldehyde [cytosol]
   Genes: none (spontaneous)
   MetaNetX MNXR95212

13. N-Acetyl-D-glucosamine transport via PEP:Pyr PTS  (periplasm)
   N-Acetyl-D-glucosamine [periplasm] + Phosphoenolpyruvate [cytosol] -> N-Acetyl-D-glucosamine 6-phosphate [cytosol] + Pyruvate [cytosol]
   Genes: BHNFPM_00675 or (BHNFPM_00882 and BHNFPM_00675) or (BHNFPM_00675 and BHNFPM_01425) or (BHNFPM_00675 and BHNFPM_02612) or (BHNFPM_00882 and BHNFPM_00675 and BHNFPM_02612)
   MetaNetX MNXR95253

14. Citrate transport via sodium symport  periplasm
   Cis-Aconitate [periplasm] + Sodium [periplasm] -> Cis-Aconitate [cytosol] + Sodium [cytosol]
   Genes: BHNFPM_01292 and BHNFPM_01293 and BHNFPM_01294

15. Cisaconitate transport periplasm
   Cis-Aconitate [periplasm] -> Cis-Aconitate [cytosol]
   Genes: BHNFPM_01292 and BHNFPM_04320
   MetaNetX MNXR95381

16. Acetate reversible transport via proton symport (periplasm)
   Acetate [periplasm] + H+ [periplasm] -> Acetate [cytosol] + H+ [cytosol]
   Genes: BHNFPM_04119
   MetaNetX MNXR95429

17. Na+/Acetate symport (periplasm)
   Acetate [periplasm] + Sodium [periplasm] -> Acetate [cytosol] + Sodium [cytosol]
   Genes: BHNFPM_04119
   MetaNetX MNXR95430

18. Adenosine transport in via proton symport (periplasm)
   Adenosine [periplasm] + H+ [periplasm] -> Adenosine [cytosol] + H+ [cytosol]
   Rhea 29987, 29988; MetaNetX MNXR95461

19. AEP transport via ABC system periplasm
   2-Aminoethylphosphonate [periplasm] + ATP [cytosol] + H2O [cytosol] -> 2-Aminoethylphosphonate [cytosol] + ADP [cytosol] + H+ [cytosol] + Phosphate [cytosol]
   Genes: BHNFPM_00319 and BHNFPM_03847 and BHNFPM_03849
   Rhea 32775, 32776; MetaNetX MNXR95498

20. Quorum signal AI-2 exporter
   (2R,4S)-2-methyl-2,3,3,4-tetrahydroxytetrahydrofuran [cytosol] -> (2R,4S)-2-methyl-2,3,3,4-tetrahydroxytetrahydrofuran [periplasm]
   Genes: BHNFPM_02531

21. D-alanyl-D-alanine (DalaDala) transport via ABC system (periplasm)
   D-Alanyl-D-alanine [periplasm] + ATP [cytosol] + H2O [cytosol] -> ADP [cytosol] + D-Alanyl-D-alanine [cytosol] + H+ [cytosol] + Phosphate [cytosol]
   Genes: BHNFPM_01432 or BHNFPM_01489 or (BHNFPM_01491 and BHNFPM_01492) or (BHNFPM_01493 and BHNFPM_03629 and BHNFPM_03761) or (BHNFPM_03629 and BHNFPM_01489 and BHNFPM_03761) or (BHNFPM_03762 and BHNFPM_01493 and BHNFPM_03629 and BHNFPM_03761) or (BHNFPM_01493 and BHNFPM_03629 and BHNFPM_03761 and BHNFPM_03763) or (BHNFPM_01493 and BHNFPM_03629 and BHNFPM_03761 and BHNFPM_03967)
   MetaNetX MNXR95677

22. Aspartate transport via proton symport (2 H) (periplasm)
   L-Aspartate [periplasm] + 2 H+ [periplasm] -> L-Aspartate [cytosol] + 2 H+ [cytosol]
   Genes: BHNFPM_03756
   Rhea 29287, 29288; MetaNetX MNXR96104

23. L-aspartate uptake via facillitated diffusion
   L-Aspartate [periplasm] <-> L-Aspartate [cytosol]

24. L-aspartate transport in via proton symport (periplasm)
   L-Aspartate [periplasm] + H+ [periplasm] -> L-Aspartate [cytosol] + H+ [cytosol]
   Genes: BHNFPM_01594
   MetaNetX MNXR96106

25. Beta-alanine transport in via proton symport (periplasm)
   Beta-Alanine [periplasm] + H+ [periplasm] -> Beta-Alanine [cytosol] + H+ [cytosol]
   Genes: BHNFPM_00872 or BHNFPM_04405
   Rhea 29459, 29460; MetaNetX MNXR96212

26. Transport of (r)-3-hydroxybutanoate [extraorganism-cytosol](passive)
   (R)-3-Hydroxybutanoate [periplasm] + H+ [periplasm] -> (R)-3-Hydroxybutanoate [cytosol] + H+ [cytosol]
   Genes: BHNFPM_04271
   MetaNetX MNXR96249

27. Butanesulfonate transport via ABC system (periplasm)
   ATP [cytosol] + Butanesulfonate [periplasm] + H2O [cytosol] -> ADP [cytosol] + Butanesulfonate [cytosol] + H+ [cytosol] + Phosphate [cytosol]
   Genes: BHNFPM_00261 or BHNFPM_00262 or BHNFPM_00263 or BHNFPM_01589 or (BHNFPM_00261 and BHNFPM_00262) or (BHNFPM_03336 and BHNFPM_00261 and BHNFPM_00262)
   MetaNetX MNXR96350

28. Butyrate transport via proton symport, reversible (periplasm)
   Butyrate (n-C4:0) [periplasm] + H+ [periplasm] -> Butyrate (n-C4:0) [cytosol] + H+ [cytosol]
   Genes: BHNFPM_04119 or BHNFPM_04233
   MetaNetX MNXR96353

29. Butyrate transport via sodium symport (periplasm)
   Butyrate (n-C4:0) [periplasm] + Sodium [periplasm] -> Butyrate (n-C4:0) [cytosol] + Sodium [cytosol]
   Genes: BHNFPM_04119
   MetaNetX MNXR96354

30. Cadmium (Cd+2) transport out via proton antiport (periplasm)
   Cadmium [cytosol] + H+ [periplasm] + Potassium [periplasm] -> Cadmium [periplasm] + H+ [cytosol] + Potassium [cytosol]
   Genes: BHNFPM_01789
   MetaNetX MNXR96498

31. Cellobiose transport via PEPPyr PTS
   Cellobiose [extracellular space] + Phosphoenolpyruvate [cytosol] -> 6-Phospho-beta-D-glucosyl-(1,4)-D-glucose [cytosol] + Pyruvate [cytosol]
   Genes: BHNFPM_00882 or BHNFPM_01824 or (BHNFPM_01824 and BHNFPM_01825) or (BHNFPM_03900 and BHNFPM_03901) or (BHNFPM_01824 and BHNFPM_01825 and BHNFPM_03900) or (BHNFPM_01824 and BHNFPM_01825 and BHNFPM_03902 and BHNFPM_03901)
   MetaNetX MNXR96586

32. L-Cysteinylglycine (Cys-Gly) transport via ABC system (periplasm)
   ATP [cytosol] + Cys Gly [periplasm] + H2O [cytosol] -> ADP [cytosol] + Cys Gly [cytosol] + H+ [cytosol] + Phosphate [cytosol]
   Genes: (BHNFPM_01489 and BHNFPM_01491 and BHNFPM_01492) or (BHNFPM_01491 and BHNFPM_01493 and BHNFPM_01492) or (BHNFPM_03761 and BHNFPM_01489 and BHNFPM_01491 and BHNFPM_01492) or (BHNFPM_01489 and BHNFPM_01491 and BHNFPM_01492 and BHNFPM_03762) or (BHNFPM_01489 and BHNFPM_01491 and BHNFPM_01492 and BHNFPM_03967)
   MetaNetX MNXR96656

33. CO2 transporter via diffusion (periplasm)
   CO2 [periplasm] <-> CO2 [cytosol]
   Genes: none (spontaneous)
   MetaNetX MNXR96810

34. Cobalt transport out via proton antiporter (periplasm)
   Co2+ [cytosol] + H+ [periplasm] + Potassium [periplasm] -> Co2+ [periplasm] + H+ [cytosol] + Potassium [cytosol]
   Genes: BHNFPM_01789
   MetaNetX MNXR96822

35. Co transport via diffusion (periplasm to cytosol)
   Carbon monoxide [periplasm] <-> Carbon monoxide [cytosol]
   Genes: none (spontaneous)
   MetaNetX MNXR96863

36. D-alanine transport in via proton symport (periplasm)
   D-Alanine [periplasm] + H+ [periplasm] -> D-Alanine [cytosol] + H+ [cytosol]
   Genes: BHNFPM_00872 or BHNFPM_04405
   Rhea 28903, 28904; MetaNetX MNXR97135

37. D-serine transport in via proton symport (periplasm)
   H+ [periplasm] + D-Serine [periplasm] -> H+ [cytosol] + D-Serine [cytosol]
   Genes: BHNFPM_00872 or BHNFPM_04405
   MetaNetX MNXR97798

38. Ethanesulfonate transport via ABC system (periplasm)
   ATP [cytosol] + Ethanesulfonate [periplasm] + H2O [cytosol] -> ADP [cytosol] + Ethanesulfonate [cytosol] + H+ [cytosol] + Phosphate [cytosol]
   Genes: BHNFPM_00261 or BHNFPM_00262 or BHNFPM_00263 or BHNFPM_01589 or (BHNFPM_00261 and BHNFPM_00262) or (BHNFPM_03336 and BHNFPM_00261 and BHNFPM_00262)
   MetaNetX MNXR97977

39. Ethanol reversible transport via diffusion (periplasm)
   Ethanol [periplasm] <-> Ethanol [cytosol]
   Genes: none (spontaneous)
   Rhea 35267, 35268; MetaNetX MNXR97980

40. Iron (III) transport via ABC system (GTP) (periplasm)
   Iron (Fe3+) [periplasm] + GTP [cytosol] + H2O [cytosol] -> Iron (Fe3+) [cytosol] + GDP [cytosol] + H+ [cytosol] + Phosphate [cytosol]
   Genes: BHNFPM_02723
   MetaNetX MNXR99513

41. Sn-glycerol-3-phosphoethanolamine transport via ABC system (periplasm)
   ATP [cytosol] + Sn-Glycero-3-phosphoethanolamine [periplasm] + H2O [cytosol] -> ADP [cytosol] + Sn-Glycero-3-phosphoethanolamine [cytosol] + H+ [cytosol] + Phosphate [cytosol]
   Genes: BHNFPM_03856
   MetaNetX MNXR99883

42. D-galacturonate transport via proton symport, reversible (periplasm)
   D-Galacturonate [periplasm] + H+ [periplasm] -> D-Galacturonate [cytosol] + H+ [cytosol]
   Genes: BHNFPM_01767
   MetaNetX MNXR100020

43. D-galactose transport via ABC system (periplasm), EC 3.6.3.17
   ATP [cytosol] + D-Galactose [periplasm] + H2O [cytosol] -> ADP [cytosol] + D-Galactose [cytosol] + H+ [cytosol] + Phosphate [cytosol]
   Genes: BHNFPM_02092 or BHNFPM_02093 or (BHNFPM_02092 and BHNFPM_02094)
   MetaNetX MNXR100023

44. D-galactose transport in via proton symport (periplasm)
   D-Galactose [periplasm] + H+ [periplasm] -> D-Galactose [cytosol] + H+ [cytosol]
   Genes: BHNFPM_03769
   Rhea 29019, 29020; MetaNetX MNXR100026

45. D-gluconate transport via proton symport, reversible (periplasm)
   D-Gluconate [periplasm] + H+ [periplasm] -> D-Gluconate [cytosol] + H+ [cytosol]
   Genes: BHNFPM_02266
   Rhea 28831, 28832; MetaNetX MNXR100209

46. D-glucuronate transport via proton symport, reversible (periplasm)
   D-Glucuronate [periplasm] + H+ [periplasm] -> D-Glucuronate [cytosol] + H+ [cytosol]
   Genes: BHNFPM_01767 or BHNFPM_04397
   Rhea 28955, 28956; MetaNetX MNXR100234

47. D-glucose transport via ABC system (periplasm), EC 3.6.3.17
   ATP [cytosol] + D-Glucose [periplasm] + H2O [cytosol] -> ADP [cytosol] + D-Glucose [cytosol] + H+ [cytosol] + Phosphate [cytosol]
   Genes: BHNFPM_01525 or BHNFPM_02092 or (BHNFPM_02092 and BHNFPM_02094)
   MetaNetX MNXR100236

48. D-glucose transport via PEP:Pyr PTS (periplasm)
   D-Glucose [periplasm] + Phosphoenolpyruvate [cytosol] -> D-Glucose 6-phosphate [cytosol] + Pyruvate [cytosol]
   Genes: BHNFPM_00675 or (BHNFPM_00882 and BHNFPM_00675) or (BHNFPM_00675 and BHNFPM_02612) or (BHNFPM_00882 and BHNFPM_00675 and BHNFPM_02612)
   MetaNetX MNXR100237

49. D-glucose transport in via proton symport (periplasm)
   D-Glucose [periplasm] + H+ [periplasm] -> D-Glucose [cytosol] + H+ [cytosol]
   Genes: BHNFPM_03769
   MetaNetX MNXR100238

50. L-glutamate transport via proton symport, reversible (periplasm)
   L-Glutamate [periplasm] + H+ [periplasm] -> L-Glutamate [cytosol] + H+ [cytosol]
   Genes: BHNFPM_01594 or BHNFPM_01767
   MetaNetX MNXR100300

51. Na+/glutamate symport (periplasm)
   L-Glutamate [periplasm] + Sodium [periplasm] -> L-Glutamate [cytosol] + Sodium [cytosol]
   Genes: BHNFPM_01767
   Rhea 29031, 29032; MetaNetX MNXR100285

52. Glycine betaine transport via proton antiport (periplasm)
   Glycine betaine [cytosol] + H+ [periplasm] -> Glycine betaine [periplasm] + H+ [cytosol]
   Genes: BHNFPM_03576

53. Sn-Glycerol 3-phosphate transport via ABC system (periplasm), EC 3.6.3.20
   ATP [cytosol] + Glycerol 3-phosphate [periplasm] + H2O [cytosol] -> ADP [cytosol] + Glycerol 3-phosphate [cytosol] + H+ [cytosol] + Phosphate [cytosol]
   Genes: BHNFPM_03856
   Rhea 21668, 21669; MetaNetX MNXR100320

54. Glycerol transport via channel (periplasm)
   Glycerol [cytosol] <-> Glycerol [periplasm]
   Genes: none (spontaneous)
   Rhea 29675, 29676; MetaNetX MNXR100343

55. Glycine transport in via proton symport (periplasm)
   Glycine [periplasm] + H+ [periplasm] -> Glycine [cytosol] + H+ [cytosol]
   Genes: BHNFPM_00872 or BHNFPM_04405
   Rhea 28899, 28900; MetaNetX MNXR100368

56. Guanosine transport in via proton symport (periplasm)
   Guanosine [periplasm] + H+ [periplasm] -> Guanosine [cytosol] + H+ [cytosol]
   MetaNetX MNXR100434

57. Guanine transport in via proton symport (periplasm)
   Guanine [periplasm] + H+ [periplasm] -> Guanine [cytosol] + H+ [cytosol]
   Genes: BHNFPM_02561
   MetaNetX MNXR100466

58. H2O transport via diffusion (periplasm)
   H2O [periplasm] <-> H2O [cytosol]
   Genes: none (spontaneous)
   Rhea 29667, 29668; MetaNetX MNXR98641

59. Hydrogen transport diffusion (periplasm)
   Hydrogen [periplasm] <-> Hydrogen [cytosol]
   Genes: none (spontaneous)
   MetaNetX MNXR100495

60. Hexanoate transport via proton symport, reversible (periplasm)
   H+ [periplasm] + Hexanoate (n-C6:0) [periplasm] -> H+ [cytosol] + Hexanoate (n-C6:0) [cytosol]
   Genes: BHNFPM_04233
   MetaNetX MNXR100622

61. Hypoxanthine transport in via proton symport (periplasm)
   H+ [periplasm] + Hypoxanthine [periplasm] -> H+ [cytosol] + Hypoxanthine [cytosol]
   Genes: BHNFPM_02561
   MetaNetX MNXR100748

62. Citrate transport via sodium symport  periplasm
   Isocitrate [periplasm] + Sodium [periplasm] -> Isocitrate [cytosol] + Sodium [cytosol]
   Genes: BHNFPM_01292 and BHNFPM_01293 and BHNFPM_01294

63. Isocitrate transport periplasm
   Isocitrate [periplasm] -> Isocitrate [cytosol]
   Genes: BHNFPM_01292 and BHNFPM_04320
   MetaNetX MNXR100788

64. L-isoleucine transport via ABC system (periplasm)
   ATP [cytosol] + H2O [cytosol] + L-Isoleucine [periplasm] -> ADP [cytosol] + H+ [cytosol] + L-Isoleucine [cytosol] + Phosphate [cytosol]
   Genes: BHNFPM_02891 or (BHNFPM_02892 and BHNFPM_02891) or (BHNFPM_02892 and BHNFPM_02891 and BHNFPM_02893)
   Rhea 29819, 29820; MetaNetX MNXR100821

65. Isethionate transport via ABC system (periplasm)
   ATP [cytosol] + H2O [cytosol] + Isethionic acid [periplasm] -> ADP [cytosol] + H+ [cytosol] + Isethionic acid [cytosol] + Phosphate [cytosol]
   Genes: BHNFPM_00261 or BHNFPM_00262 or BHNFPM_00263 or BHNFPM_01589 or (BHNFPM_00261 and BHNFPM_00262) or (BHNFPM_03336 and BHNFPM_00261 and BHNFPM_00262)
   MetaNetX MNXR100880

66. D-Malate transport via proton symport (2 H) (periplasm)
   2 H+ [periplasm] + D-Malate [periplasm] -> 2 H+ [cytosol] + D-Malate [cytosol]
   Genes: BHNFPM_03756
   Rhea 28715, 28716; MetaNetX MNXR101340

67. 2-O-alpha-mannosyl-D-glycerate transport via PEP:Pyr PTS (periplasm)
   2(alpha-D-Mannosyl)-D-glycerate [periplasm] + Phosphoenolpyruvate [cytosol] -> 2(alpha-D-Mannosyl-6-phosphate)-D-glycerate [cytosol] + Pyruvate [cytosol]
   Genes: BHNFPM_00381 and BHNFPM_00882
   MetaNetX MNXR101394

68. Methanol reversible transport via diffusion (periplasm)
   Methanol [periplasm] <-> Methanol [cytosol]
   Genes: none (spontaneous)
   Rhea 34871, 34872; MetaNetX MNXR101464

69. S-methylmethionine permease (periplasm)
   H+ [periplasm] + S-Methyl-L-methionine [periplasm] -> H+ [cytosol] + S-Methyl-L-methionine [cytosol]
   Genes: BHNFPM_01329
   MetaNetX MNXR101658

70. Mannitol transport via PEP:Pyr PTS (periplasm)
   D-Mannitol [periplasm] + Phosphoenolpyruvate [cytosol] -> D-Mannitol 1-phosphate [cytosol] + Pyruvate [cytosol]
   Genes: BHNFPM_00882 or (BHNFPM_00882 and BHNFPM_01190)
   MetaNetX MNXR101677

71. Methanesulfonate transport via ABC system (periplasm)
   ATP [cytosol] + H2O [cytosol] + Methanesulfonate [periplasm] -> ADP [cytosol] + H+ [cytosol] + Methanesulfonate [cytosol] + Phosphate [cytosol]
   Genes: BHNFPM_00261 or BHNFPM_00262 or BHNFPM_00263 or BHNFPM_01589 or (BHNFPM_00261 and BHNFPM_00262) or (BHNFPM_03336 and BHNFPM_00261 and BHNFPM_00262)
   MetaNetX MNXR101741

72. Nickel transport out via antiport (periplasm)
   H+ [periplasm] + Potassium [periplasm] + Nickel [cytosol] -> H+ [cytosol] + Potassium [cytosol] + Nickel [periplasm]
   Genes: BHNFPM_01789
   MetaNetX MNXR101957

73. Nitrate transport via ABC system (periplasm), EC 3.6.3.26
   ATP [cytosol] + H2O [cytosol] + Nitrate [periplasm] -> ADP [cytosol] + H+ [cytosol] + Nitrate [cytosol] + Phosphate [cytosol]
   Genes: BHNFPM_01589 or BHNFPM_03336
   Rhea 13181, 13182; MetaNetX MNXR101991

74. OxalateH antiporter  periplasm
   H+ [periplasm] + Oxalate [cytosol] -> H+ [cytosol] + Oxalate [periplasm]

75. Phosphatidate transport via ABC system (n-C16:0, periplasm)
   ATP [cytosol] + H2O [cytosol] + 1,2-dihexadecanoyl-sn-glycerol 3-phosphate [cytosol] -> ADP [cytosol] + H+ [cytosol] + 1,2-dihexadecanoyl-sn-glycerol 3-phosphate [periplasm] + Phosphate [cytosol]
   Genes: BHNFPM_00486 or BHNFPM_01488 or BHNFPM_01858 or BHNFPM_04446
   MetaNetX MNXR102307

76. Phosphatidate transport via ABC system (n-C16:1, periplasm)
   ATP [cytosol] + H2O [cytosol] + 1,2-dihexadec-9-enoyl-sn-glycerol 3-phosphate [cytosol] -> ADP [cytosol] + H+ [cytosol] + 1,2-dihexadec-9-enoyl-sn-glycerol 3-phosphate [periplasm] + Phosphate [cytosol]
   Genes: BHNFPM_00486 or BHNFPM_01488 or BHNFPM_01858 or BHNFPM_04446
   MetaNetX MNXR102308

77. Phosphatidylethanolamine transport via ABC system (n-C16:0, periplasm)
   ATP [cytosol] + H2O [cytosol] + Phosphatidylethanolamine (dihexadecanoyl, n-C16:0) [cytosol] -> ADP [cytosol] + H+ [cytosol] + Phosphatidylethanolamine (dihexadecanoyl, n-C16:0) [periplasm] + Phosphate [cytosol]
   Genes: BHNFPM_00486 or BHNFPM_01488 or BHNFPM_01858 or BHNFPM_04446
   MetaNetX MNXR102444

78. Phosphatidylethanolamine transport via ABC system (n-C16:1, periplasm)
   ATP [cytosol] + H2O [cytosol] + Phosphatidylethanolamine (dihexadec-9enoyl, n-C16:1) [cytosol] -> ADP [cytosol] + H+ [cytosol] + Phosphatidylethanolamine (dihexadec-9enoyl, n-C16:1) [periplasm] + Phosphate [cytosol]
   Genes: BHNFPM_00486 or BHNFPM_01488 or BHNFPM_01858 or BHNFPM_04446
   MetaNetX MNXR102445

79. Phosphatidylethanolamine transport via ABC system (n-C18:0, periplasm)
   ATP [cytosol] + H2O [cytosol] + Phosphatidylethanolamine (dioctadecanoyl, n-C18:0) [cytosol] -> ADP [cytosol] + H+ [cytosol] + Phosphatidylethanolamine (dioctadecanoyl, n-C18:0) [periplasm] + Phosphate [cytosol]
   Genes: BHNFPM_00486 or BHNFPM_01488 or BHNFPM_01858 or BHNFPM_04446
   MetaNetX MNXR102450

80. Phosphatidylethanolamine transport via ABC system (n-C18:1, periplasm)
   ATP [cytosol] + H2O [cytosol] + Phosphatidylethanolamine (dioctadec-11-enoyl, n-C18:1) [cytosol] -> ADP [cytosol] + H+ [cytosol] + Phosphatidylethanolamine (dioctadec-11-enoyl, n-C18:1) [periplasm] + Phosphate [cytosol]
   Genes: BHNFPM_00486 or BHNFPM_01488 or BHNFPM_01858 or BHNFPM_04446
   MetaNetX MNXR102459

81. Phosphatidylglycerol transport via ABC system (n-C16:0, periplasm)
   ATP [cytosol] + H2O [cytosol] + Phosphatidylglycerol (dihexadecanoyl, n-C16:0) [cytosol] -> ADP [cytosol] + H+ [cytosol] + Phosphatidylglycerol (dihexadecanoyl, n-C16:0) [periplasm] + Phosphate [cytosol]
   Genes: BHNFPM_00486 or BHNFPM_01488 or BHNFPM_01858 or BHNFPM_04446
   MetaNetX MNXR102519

82. Phosphatidylglycerol transport via ABC system (n-C16:1, periplasm)
   ATP [cytosol] + H2O [cytosol] + Phosphatidylglycerol (dihexadec-9-enoyl, n-C16:1) [cytosol] -> ADP [cytosol] + H+ [cytosol] + Phosphatidylglycerol (dihexadec-9-enoyl, n-C16:1) [periplasm] + Phosphate [cytosol]
   Genes: BHNFPM_00486 or BHNFPM_01488 or BHNFPM_01858 or BHNFPM_04446
   MetaNetX MNXR102520

83. Phosphatidylglycerol transport via ABC system (n-C18:0, periplasm)
   ATP [cytosol] + H2O [cytosol] + Phosphatidylglycerol (dioctadecanoyl, n-C18:0) [cytosol] -> ADP [cytosol] + H+ [cytosol] + Phosphatidylglycerol (dioctadecanoyl, n-C18:0) [periplasm] + Phosphate [cytosol]
   Genes: BHNFPM_00486 or BHNFPM_01488 or BHNFPM_01858 or BHNFPM_04446
   MetaNetX MNXR102521

84. Phosphatidylglycerol transport via ABC system (n-C18:1, periplasm)
   ATP [cytosol] + H2O [cytosol] + Phosphatidylglycerol (dioctadec-11-enoyl, n-C18:1) [cytosol] -> ADP [cytosol] + H+ [cytosol] + Phosphatidylglycerol (dioctadec-11-enoyl, n-C18:1) [periplasm] + Phosphate [cytosol]
   Genes: BHNFPM_00486 or BHNFPM_01488 or BHNFPM_01858 or BHNFPM_04446
   MetaNetX MNXR102524

85. Phosphatidylglycerophosphate transport via ABC system (n-C18:1, periplasm)
   ATP [cytosol] + H2O [cytosol] + Phosphatidylglycerophosphate (dioctadec-11-enoyl, n-C18:1) [cytosol] -> ADP [cytosol] + H+ [cytosol] + Phosphatidylglycerophosphate (dioctadec-11-enoyl, n-C18:1) [periplasm] + Phosphate [cytosol]
   Genes: BHNFPM_00486 or BHNFPM_01488 or BHNFPM_01858 or BHNFPM_04446
   MetaNetX MNXR102558

86. Pantothenate sodium symporter (periplasm)
   Sodium [periplasm] + (R)-Pantothenate [periplasm] -> Sodium [cytosol] + (R)-Pantothenate [cytosol]
   Genes: BHNFPM_02554
   Rhea 29927, 29928; MetaNetX MNXR103054

87. H+/Propionate symporter (periplasm)
   H+ [periplasm] + Propionate (n-C3:0) [periplasm] -> H+ [cytosol] + Propionate (n-C3:0) [cytosol]
   Genes: BHNFPM_04119
   MetaNetX MNXR103092

88. Na+/Propionate symporter (periplasm)
   Sodium [periplasm] + Propionate (n-C3:0) [periplasm] -> Sodium [cytosol] + Propionate (n-C3:0) [cytosol]
   Genes: BHNFPM_01596 or BHNFPM_04119
   MetaNetX MNXR103093

89. L-Prolinylglycine (Pro-Gly) transport via ABC system (periplasm)
   ATP [cytosol] + H2O [cytosol] + L-Prolinylglycine [periplasm] -> ADP [cytosol] + H+ [cytosol] + Phosphate [cytosol] + L-Prolinylglycine [cytosol]
   Genes: (BHNFPM_01489 and BHNFPM_01491 and BHNFPM_01492) or (BHNFPM_01491 and BHNFPM_01493 and BHNFPM_01492) or (BHNFPM_03761 and BHNFPM_01489 and BHNFPM_01491 and BHNFPM_01492) or (BHNFPM_01489 and BHNFPM_01491 and BHNFPM_01492 and BHNFPM_03762) or (BHNFPM_01489 and BHNFPM_01491 and BHNFPM_01492 and BHNFPM_03967)
   MetaNetX MNXR103190

90. L-proline reversible transport via proton symport (periplasm)
   H+ [periplasm] + L-Proline [periplasm] -> H+ [cytosol] + L-Proline [cytosol]
   Genes: BHNFPM_02244
   Rhea 28963, 28964; MetaNetX MNXR103211

91. Na+/Proline-L symporter (periplasm)
   Sodium [periplasm] + L-Proline [periplasm] -> Sodium [cytosol] + L-Proline [cytosol]
   Genes: BHNFPM_01596
   Rhea 28967, 28968; MetaNetX MNXR103197

92. Putrescine transport via ABC system (periplasm), EC 3.6.3.31
   ATP [cytosol] + H2O [cytosol] + Putrescine [periplasm] -> ADP [cytosol] + H+ [cytosol] + Phosphate [cytosol] + Putrescine [cytosol]
   Genes: BHNFPM_00318 or BHNFPM_00319 or BHNFPM_00571 or (BHNFPM_00318 and BHNFPM_00573) or (BHNFPM_00573 and BHNFPM_00319) or (BHNFPM_00574 and BHNFPM_00319) or (BHNFPM_00916 and BHNFPM_00573 and BHNFPM_00319) or (BHNFPM_03709 and BHNFPM_00573 and BHNFPM_00319)
   Rhea 29995, 29996; MetaNetX MNXR103338

93. Pyruvate reversible transport via proton symport (periplasm)
   H+ [periplasm] + Pyruvate [periplasm] -> H+ [cytosol] + Pyruvate [cytosol]
   Genes: BHNFPM_04119
   MetaNetX MNXR103385

94. Pyruvate transport via sodium symport
   Sodium [periplasm] + Pyruvate [periplasm] -> Sodium [cytosol] + Pyruvate [cytosol]
   Genes: BHNFPM_04119
   MetaNetX MNXR103387

95. D-ribose transport via ABC system (periplasm), EC 3.6.3.17
   ATP [cytosol] + H2O [cytosol] + D-Ribose [periplasm] -> ADP [cytosol] + H+ [cytosol] + Phosphate [cytosol] + D-Ribose [cytosol]
   Genes: BHNFPM_00508 or BHNFPM_00510 or BHNFPM_01340 or (BHNFPM_01389 and BHNFPM_00508) or (BHNFPM_02093 and BHNFPM_03709 and BHNFPM_01340) or (BHNFPM_03955 and BHNFPM_00510 and BHNFPM_03709) or (BHNFPM_04180 and BHNFPM_00508 and BHNFPM_04181) or (BHNFPM_00510 and BHNFPM_03709 and BHNFPM_01340)
   Rhea 29903, 29904; MetaNetX MNXR104034

96. Sulfite transport via ABC system (periplasm)
   ATP [cytosol] + H2O [cytosol] + Sulfite [periplasm] -> ADP [cytosol] + H+ [cytosol] + Phosphate [cytosol] + Sulfite [cytosol]
   Genes: BHNFPM_00319 or (BHNFPM_00319 and BHNFPM_00677) or (BHNFPM_00678 and BHNFPM_00679 and BHNFPM_00680 and BHNFPM_00677)
   MetaNetX MNXR104458

97. Sulfoacetate transport via ABC system (periplasm)
   ATP [cytosol] + H2O [cytosol] + Sulfoacetate [periplasm] -> ADP [cytosol] + H+ [cytosol] + Phosphate [cytosol] + Sulfoacetate [cytosol]
   Genes: BHNFPM_00261 or BHNFPM_00262 or BHNFPM_00263 or BHNFPM_01589 or (BHNFPM_00261 and BHNFPM_00262) or (BHNFPM_03336 and BHNFPM_00261 and BHNFPM_00262)
   MetaNetX MNXR104645

98. Tartrate facilitated transport periplasm
   L-tartrate [periplasm] <-> L-tartrate [cytosol]
   MetaNetX MNXR104724

99. Tartrate/succinate antiporter (periplasm)
   Succinate [cytosol] + L-tartrate [periplasm] <-> Succinate [periplasm] + L-tartrate [cytosol]
   Rhea 29259, 29260; MetaNetX MNXR104723

100. Succinate transport via proton symport (2 H) (periplasm)
   2 H+ [periplasm] + Succinate [periplasm] -> 2 H+ [cytosol] + Succinate [cytosol]
   Genes: BHNFPM_03756
   Rhea 29303, 29304; MetaNetX MNXR104620

101. Taurine transport via ABC system (periplasm), EC 3.6.3.36
   ATP [cytosol] + H2O [cytosol] + Taurine [periplasm] -> ADP [cytosol] + H+ [cytosol] + Phosphate [cytosol] + Taurine [cytosol]
   Genes: BHNFPM_00261 or BHNFPM_00262 or (BHNFPM_00263 and BHNFPM_01589 and BHNFPM_03336)
   Rhea 14613, 14614; MetaNetX MNXR104732

102. Trinitrotoluene transport via diffusion  periplasm to cytosol  irreversible
   2 4 6 Trinitrotoluene [periplasm] -> 2 4 6 Trinitrotoluene [cytosol]

103. Uridine transport in via proton symport (periplasm)
   H+ [periplasm] + Uridine [periplasm] -> H+ [cytosol] + Uridine [cytosol]
   Rhea 29951, 29952; MetaNetX MNXR105166

104. D-xylose transport via ABC system (periplasm)
   ATP [cytosol] + H2O [cytosol] + D-Xylose [periplasm] -> ADP [cytosol] + H+ [cytosol] + Phosphate [cytosol] + D-Xylose [cytosol]
   Genes: BHNFPM_01086 and BHNFPM_01087 and BHNFPM_01091
   Rhea 29899, 29900; MetaNetX MNXR105268

105. Zinc transport out via antiport (periplasm)
   H+ [periplasm] + Potassium [periplasm] + Zinc [cytosol] -> H+ [cytosol] + Potassium [cytosol] + Zinc [periplasm]
   Genes: BHNFPM_01789
   MetaNetX MNXR105279

106. L-alanine transport via ABC system (periplasm)
   L-Alanine [periplasm] + ATP [cytosol] + H2O [cytosol] -> ADP [cytosol] + L-Alanine [cytosol] + H+ [cytosol] + Phosphate [cytosol]
   Genes: BHNFPM_02891 or (BHNFPM_02892 and BHNFPM_02891)
   MetaNetX MNXR95703

107. L-alanine export via facilited diffusion
   L-Alanine [cytosol] -> L-Alanine [periplasm]

108. L-alanine transport in via proton symport (periplasm)
   L-Alanine [periplasm] + H+ [periplasm] -> L-Alanine [cytosol] + H+ [cytosol]
   Genes: BHNFPM_00872 or BHNFPM_04405
   Rhea 29443, 29444; MetaNetX MNXR95704

109. Citrate transport out via proton antiport (periplasm)
   Citrate [cytosol] + H+ [periplasm] -> Citrate [periplasm] + H+ [cytosol]
   MetaNetX MNXR96747

110. Citrate transport via sodium symport  periplasm
   Citrate [periplasm] + Sodium [periplasm] -> Citrate [cytosol] + Sodium [cytosol]
   Genes: BHNFPM_01292 and BHNFPM_01293 and BHNFPM_01294

111. Citrate transport periplasm
   Citrate [periplasm] -> Citrate [cytosol]
   Genes: BHNFPM_01292 and BHNFPM_04320
   Rhea 33183, 33184; MetaNetX MNXR96756

112. Chromate transport via ABC system (periplasm)
   ATP [cytosol] + Chromate [periplasm] + H2O [cytosol] -> ADP [cytosol] + Chromate [cytosol] + H+ [cytosol] + Phosphate [cytosol]
   Genes: BHNFPM_00319 or (BHNFPM_00319 and BHNFPM_00677) or (BHNFPM_00678 and BHNFPM_00679 and BHNFPM_00680 and BHNFPM_00677)
   MetaNetX MNXR96912

113. Chromate transport out via proton antiport (cytoplasm to periplasm)
   Chromate [cytosol] + H+ [periplasm] -> Chromate [periplasm] + H+ [cytosol]
   Genes: BHNFPM_02208
   MetaNetX MNXR96913

114. L-cysteine export via ABC system (cytoplasm to periplasm), EC 3.6.3.21
   ATP [cytosol] + L-Cysteine [cytosol] + H2O [cytosol] -> ADP [cytosol] + L-Cysteine [periplasm] + H+ [cytosol] + Phosphate [cytosol]
   Genes: BHNFPM_01558 and BHNFPM_01559
   Rhea 29783, 29784; MetaNetX MNXR97026

115. L-cysteine uptake via ABC system (periplasm), EC 3.6.3.21
   ATP [cytosol] + L-Cysteine [periplasm] + H2O [cytosol] -> ADP [cytosol] + L-Cysteine [cytosol] + H+ [cytosol] + Phosphate [cytosol]
   Genes: BHNFPM_03139
   Rhea 29783, 29784; MetaNetX MNXR97025

116. L-cysteine export via facilitated transport
   L-Cysteine [cytosol] -> L-Cysteine [periplasm]
   Genes: BHNFPM_03820
   Rhea 29655, 29656; MetaNetX MNXR97029

117. Iron (II) transport via ABC system (GTP) (periplasm)
   Fe2+ [periplasm] + GTP [cytosol] + H2O [cytosol] -> Fe2+ [cytosol] + GDP [cytosol] + H+ [cytosol] + Phosphate [cytosol]
   Genes: BHNFPM_02723 or BHNFPM_04457
   MetaNetX MNXR99502

118. Iron(II) transport out via antiport (periplasm)
   Fe2+ [cytosol] + H+ [periplasm] + Potassium [periplasm] -> Fe2+ [periplasm] + H+ [cytosol] + Potassium [cytosol]
   Genes: BHNFPM_01789
   MetaNetX MNXR99507

119. Glutathione export via ABC system (cytoplasm to periplasm)
   ATP [cytosol] + Reduced glutathione [cytosol] + H2O [cytosol] -> ADP [cytosol] + Reduced glutathione [periplasm] + H+ [cytosol] + Phosphate [cytosol]
   Genes: BHNFPM_01558 or (BHNFPM_01559 and BHNFPM_02166)
   Rhea 29787, 29788; MetaNetX MNXR100447

120. Reduced glutathione via ABC system (periplasm)
   ATP [cytosol] + Reduced glutathione [periplasm] + H2O [cytosol] -> ADP [cytosol] + Reduced glutathione [cytosol] + H+ [cytosol] + Phosphate [cytosol]
   Genes: BHNFPM_01493 and BHNFPM_03568 and BHNFPM_03763 and BHNFPM_03765
   Rhea 29787, 29788; MetaNetX MNXR100448

121. L-leucine transport via ABC system (periplasm)
   ATP [cytosol] + H2O [cytosol] + L-Leucine [periplasm] -> ADP [cytosol] + H+ [cytosol] + L-Leucine [cytosol] + Phosphate [cytosol]
   Genes: BHNFPM_02891 or (BHNFPM_02892 and BHNFPM_02891) or (BHNFPM_02892 and BHNFPM_02891 and BHNFPM_02893)
   Rhea 29807, 29808; MetaNetX MNXR101054

122. L-leucine transport out via proton antiport (periplasm)
   H+ [periplasm] + L-Leucine [cytosol] -> H+ [cytosol] + L-Leucine [periplasm]
   Genes: BHNFPM_01044

123. L-lysine transport via ABC system (periplasm), EC 3.6.3.21
   ATP [cytosol] + H2O [cytosol] + L-Lysine [periplasm] -> ADP [cytosol] + H+ [cytosol] + L-Lysine [cytosol] + Phosphate [cytosol]
   Genes: BHNFPM_02631 or BHNFPM_04392
   Rhea 29887, 29888; MetaNetX MNXR101265

124. L-lysine transport out via proton antiport (cytoplasm to periplasm)
   H+ [periplasm] + L-Lysine [cytosol] -> H+ [cytosol] + L-Lysine [periplasm]
   Genes: BHNFPM_00838
   MetaNetX MNXR101267

125. L-methionine transport via ABC system (periplasm)
   ATP [cytosol] + H2O [cytosol] + L-Methionine [periplasm] -> ADP [cytosol] + H+ [cytosol] + L-Methionine [cytosol] + Phosphate [cytosol]
   Genes: BHNFPM_01055 or BHNFPM_01057 or (BHNFPM_03837 and BHNFPM_01057) or (BHNFPM_03838 and BHNFPM_03839 and BHNFPM_01055)
   Rhea 29779, 29780; MetaNetX MNXR101489

126. L-methionine tranport out via proton antiport (periplasm)
   H+ [periplasm] + L-Methionine [cytosol] -> H+ [cytosol] + L-Methionine [periplasm]
   Genes: BHNFPM_01044

127. L-threonine transport via ABC system (periplasm)
   ATP [cytosol] + H2O [cytosol] + L-Threonine [periplasm] -> ADP [cytosol] + H+ [cytosol] + Phosphate [cytosol] + L-Threonine [cytosol]
   Genes: BHNFPM_02891 or (BHNFPM_02892 and BHNFPM_02891)
   MetaNetX MNXR104849

128. L-threonine efflux transport via proton antiport (periplasm)
   H+ [periplasm] + L-Threonine [cytosol] -> H+ [cytosol] + L-Threonine [periplasm]
   Genes: BHNFPM_01212
   Rhea 28995, 28996; MetaNetX MNXR104851

129. L-valine transport via ABC system (periplasm)
   ATP [cytosol] + H2O [cytosol] + L-Valine [periplasm] -> ADP [cytosol] + H+ [cytosol] + Phosphate [cytosol] + L-Valine [cytosol]
   Genes: BHNFPM_02891 or (BHNFPM_02892 and BHNFPM_02891) or (BHNFPM_02892 and BHNFPM_02891 and BHNFPM_02893)
   Rhea 29803, 29804; MetaNetX MNXR105187

130. L-valine transport out via proton antiport (periplasm)
   H+ [periplasm] + L-Valine [cytosol] -> H+ [cytosol] + L-Valine [periplasm]
   Genes: BHNFPM_01661

131. L-valine reversible transport via proton symport (periplasm)
   H+ [periplasm] + L-Valine [periplasm] -> H+ [cytosol] + L-Valine [cytosol]
   Genes: BHNFPM_01661
   MetaNetX MNXR105188

Genes: BHNFPM_01290, BHNFPM_04119, BHNFPM_04233, BHNFPM_00675, BHNFPM_00882, BHNFPM_01425, BHNFPM_02612, BHNFPM_01292, BHNFPM_01293, BHNFPM_01294, BHNFPM_04320, BHNFPM_00319, BHNFPM_03847, BHNFPM_03849, BHNFPM_02531, BHNFPM_01432, BHNFPM_01489, BHNFPM_01491, BHNFPM_01492, BHNFPM_01493, BHNFPM_03629, BHNFPM_03761, BHNFPM_03762, BHNFPM_03763, BHNFPM_03967, BHNFPM_02891, BHNFPM_02892, BHNFPM_00872, BHNFPM_04405, BHNFPM_03756, BHNFPM_01594, BHNFPM_04271, BHNFPM_00261, BHNFPM_00262, BHNFPM_00263, BHNFPM_01589, BHNFPM_03336, BHNFPM_01789, BHNFPM_01824, BHNFPM_01825, BHNFPM_03900, BHNFPM_03901, BHNFPM_03902, BHNFPM_00677, BHNFPM_00678, BHNFPM_00679, BHNFPM_00680, BHNFPM_02208, BHNFPM_01558, BHNFPM_01559, BHNFPM_03139, BHNFPM_03820, BHNFPM_02723, BHNFPM_04457, BHNFPM_03856, BHNFPM_01767, BHNFPM_02092, BHNFPM_02093, BHNFPM_02094, BHNFPM_03769, BHNFPM_02266, BHNFPM_04397, BHNFPM_01525, BHNFPM_03576, BHNFPM_02166, BHNFPM_03568, BHNFPM_03765, BHNFPM_02561, BHNFPM_02893, BHNFPM_01044, BHNFPM_02631, BHNFPM_04392, BHNFPM_00838, BHNFPM_00381, BHNFPM_01055, BHNFPM_01057, BHNFPM_03837, BHNFPM_03838, BHNFPM_03839, BHNFPM_01329, BHNFPM_01190, BHNFPM_00486, BHNFPM_01488, BHNFPM_01858, BHNFPM_04446, BHNFPM_02554, BHNFPM_01596, BHNFPM_02244, BHNFPM_00318, BHNFPM_00571, BHNFPM_00573, BHNFPM_00574, BHNFPM_00916, BHNFPM_03709, BHNFPM_00508, BHNFPM_00510, BHNFPM_01340, BHNFPM_01389, BHNFPM_03955, BHNFPM_04180, BHNFPM_04181, BHNFPM_01212, BHNFPM_01661, BHNFPM_01086, BHNFPM_01087, BHNFPM_01091